# 2-Acyl-sn-glycero-3-phosphoglycerol (N-C16:1) metabolism (SMP0701213)

Organism: Acidaminococcus intestini
Category: Metabolite Pathway / Metabolic
Propagated by homology from SMP0653539

## Summary
The metabolism of 1-Acyl-sn-glycero-3-phosphoethanolamine compounds represents a tightly coordinated sequence of biosynthetic and degradative processes that connect lipid metabolism with central carbon pathways such as glycolysis. The pathway typically begins with the formation of glycerol 3-phosphate, generated through the NADPH-dependent reduction of dihydroxyacetone phosphate (DHAP) by glycerol-3-phosphate dehydrogenase, linking the lipid pathway to glycolytic intermediates. This glycerol 3-phosphate then serves as a foundational scaffold for phospholipid biosynthesis. In the first acylation step, glycerol-3-phosphate acyltransferase transfers an acyl group from a corresponding acyl-CoA (such as lauroyl-, myristoyl-, or palmitoyl-CoA) to the sn-1 position, producing a lysophosphatidic acid (LysoPA) species. A second acyl chain, typically unsaturated, is added at the sn-2 position by 1-acylglycerol-3-phosphate O-acyltransferase, forming a fully acylated phosphatidic acid (PA). This PA is then activated by CDP-diglyceride synthetase using cytidine triphosphate (CTP) to yield CDP-diacylglycerol (CDP-DG), a key intermediate in the biosynthesis of phospholipids. Through the action of phosphatidylserine synthase, L-serine is incorporated to form phosphatidylserine (PS), which is subsequently decarboxylated by phosphatidylserine decarboxylase to produce phosphatidylethanolamine (PE). This PE can then undergo N-acylation of its ethanolamine headgroup, catalyzed by phospholipase A1, which transfers an additional acyl group (often saturated) from an acyl-CoA to form 1-Acyl-sn-glycero-3-phosphoethanolamine (N-acyl-PE). At this point, the N-acyl-PE molecule may function as a membrane-associated signaling or structural lipid. However, it can also be routed back into central metabolism. Glycerophosphoryl diester phosphodiesterase hydrolyzes the compound to yield 1-acyl-sn-glycerol 3-phosphate, ethanolamine, and a proton. The liberated ethanolamine is further catabolized by ethanolamine ammonia-lyase, which converts it into acetaldehyde and ammonia. Acetaldehyde is then oxidized by acetaldehyde dehydrogenase in the presence of NAD⁺ and Coenzyme A to form acetyl-CoA, a core metabolic intermediate that feeds directly into the TCA cycle or glycolysis via the acetyl-CoA.